Path2Models BMID000000142492: Naphthalene degradation
Organism: Mycobacterium smegmatis (strain ATCC 700084 / mc(2)155)
2 reactions and 7 genes.
The model assigns no subsystems; reactions are grouped by the KEGG pathway of their KEGG reaction, so a group may be only a fragment of its pathway. Arrows are two-way because the pipeline did not curate directions.

- H(+) + NADH(2-) + 1-naphthaldehyde ⇌ (1-naphthyl)methanol + NAD(+) in the intracellular. 1-hydroxymethylnaphthalene:NAD+ oxidoreductase (EC 1.1.1.1), encoded by MSMEI_0210 or MSMEI_1933 or MSMEI_3308 or MSMEI_3530 or MSMEI_3826 or MSMEI_4069 or MSMEI_5707.
- H(+) + NADH(2-) + 2-naphthaldehyde ⇌ (2-naphthyl)methanol + NAD(+) in the intracellular. (2-naphthyl)methanol:NAD+ oxidoreductase (EC 1.1.1.1, 1.1.1.90), encoded by MSMEI_0210 or MSMEI_1933 or MSMEI_3308 or MSMEI_3530 or MSMEI_3826 or MSMEI_4069 or MSMEI_5707.

Genes: MSMEI_0210, MSMEI_1933, MSMEI_3308, MSMEI_3530, MSMEI_3826, MSMEI_4069, MSMEI_5707